Transport in Carnobacterium inhibens subsp. gilichinskyi
Subsystem of KBase model GCF_000493735.1, a genome-scale metabolic model of Carnobacterium inhibens subsp. gilichinskyi. It holds 63 reactions and 68 genes.
The model file names no subsystems; reactions are grouped by the subsystem or pathway that their identifiers have in BiGG, VMH, KEGG or MetaCyc, so a group may be only a fragment of its pathway.

1. ADNt2r
   H+ [extracellular space] + Adenosine [extracellular space] ⇌ H+ [cytosol] + Adenosine [cytosol]
   Genes: Q783_RS09840

2. L-methionine R-oxide transport via ABC system
   H2O [cytosol] + ATP [cytosol] + L-methionine R-oxide [extracellular space] → ADP [cytosol] + Phosphate [cytosol] + H+ [cytosol] + L-methionine R-oxide [cytosol]
   Genes: Q783_RS09560 and Q783_RS00970 and Q783_RS01710 and Q783_RS01875 and Q783_RS01880 and Q783_RS01705 and Q783_RS00975

3. Lead (Pb+2) ABC transporter
   H2O [cytosol] + ATP [cytosol] + Pb [cytosol] → ADP [cytosol] + Phosphate [cytosol] + H+ [cytosol] + Pb [extracellular space]
   Genes: Q783_RS08570 and Q783_RS11345 and Q783_RS11650 and Q783_RS10230 and Q783_RS09300 and Q783_RS11290 and Q783_RS00425 and Q783_RS11665

4. oligopeptide-transporting ATPase, EC 3.6.3.23, 3.A.1.5.-
   H2O [cytosol] + ATP [cytosol] + L-alanylglycine [extracellular space] → ADP [cytosol] + Phosphate [cytosol] + H+ [cytosol] + L-alanylglycine [cytosol]
   Genes: (Q783_RS03295 and Q783_RS02025) or (Q783_RS03285 and Q783_RS02015 and Q783_RS07470) or (Q783_RS03290 and Q783_RS02020) or (Q783_RS09205 and Q783_RS02005 and Q783_RS01930 and Q783_RS03240 and Q783_RS07945 and Q783_RS07780 and Q783_RS01965 and Q783_RS03245 and Q783_RS09120 and Q783_RS00250)

5. deoxyuridine transport in via proton symport
   H+ [extracellular space] + Deoxyuridine [extracellular space] ⇌ H+ [cytosol] + Deoxyuridine [cytosol]
   Genes: Q783_RS09840

6. Dipeptide transport via ABC system (ala-thr), EC 3.A.1.5.-
   H2O [cytosol] + ATP [cytosol] + ala-L-Thr-L [extracellular space] → ADP [cytosol] + Phosphate [cytosol] + H+ [cytosol] + ala-L-Thr-L [cytosol]
   Genes: (Q783_RS03295 and Q783_RS02025) or (Q783_RS03285 and Q783_RS02015 and Q783_RS07470) or (Q783_RS03290 and Q783_RS02020) or (Q783_RS09205 and Q783_RS02005 and Q783_RS03240 and Q783_RS01930 and Q783_RS07945 and Q783_RS07780 and Q783_RS01965 and Q783_RS03245 and Q783_RS09120 and Q783_RS00250)

7. Dipeptide transport via ABC system (ala-glu), EC 3.A.1.5.-
   H2O [cytosol] + ATP [cytosol] + ala-L-glu-L [extracellular space] → ADP [cytosol] + Phosphate [cytosol] + H+ [cytosol] + ala-L-glu-L [cytosol]
   Genes: (Q783_RS03295 and Q783_RS02025) or (Q783_RS03285 and Q783_RS02015 and Q783_RS07470) or (Q783_RS03290 and Q783_RS02020) or (Q783_RS09205 and Q783_RS03240 and Q783_RS01930 and Q783_RS02005 and Q783_RS07945 and Q783_RS07780 and Q783_RS01965 and Q783_RS03245 and Q783_RS09120 and Q783_RS00250)

8. salicin transport via PEP:Pyr PTS
   Phosphoenolpyruvate [cytosol] + Salicin [extracellular space] ⇌ Pyruvate [cytosol] + Salicin-6P [cytosol]
   Genes: Q783_RS00645 and Q783_RS03410

9. INSt2r
   H+ [extracellular space] + Inosine [extracellular space] ⇌ H+ [cytosol] + Inosine [cytosol]
   Genes: Q783_RS09840

10. Transport of cytidine, extracellular
   H+ [extracellular space] + Cytidine [extracellular space] ⇌ H+ [cytosol] + Cytidine [cytosol]
   Genes: Q783_RS09840

11. Transport of thymidine, extracellular
   H+ [extracellular space] + Thymidine [extracellular space] ⇌ H+ [cytosol] + Thymidine [cytosol]
   Genes: Q783_RS09840

12. Branched chain amino acid:H+ symporter (Leucine)
   H+ [extracellular space] + L-Leucine [extracellular space] ⇌ H+ [cytosol] + L-Leucine [cytosol]
   Genes: Q783_RS08435

13. chromate transport out via proton antiport, EC 2.A.51.-.-
   H+ [extracellular space] + chromate [cytosol] ⇌ H+ [cytosol] + chromate [extracellular space]
   Genes: Q783_RS08090 and Q783_RS08095

14. oligopeptide-transporting ATPase, EC 3.6.3.23, 3.A.1.5.-
   H2O [cytosol] + ATP [cytosol] + Cys-Gly [extracellular space] → ADP [cytosol] + Phosphate [cytosol] + H+ [cytosol] + Cys-Gly [cytosol]
   Genes: (Q783_RS03295 and Q783_RS02025) or (Q783_RS03285 and Q783_RS02015 and Q783_RS07470) or (Q783_RS03290 and Q783_RS02020) or (Q783_RS09205 and Q783_RS03240 and Q783_RS02005 and Q783_RS01930 and Q783_RS07945 and Q783_RS07780 and Q783_RS01965 and Q783_RS03245 and Q783_RS09120 and Q783_RS00250)

15. Ammonia transport via diffusion
   NH3 [extracellular space] ⇌ NH3 [cytosol]
   Genes: Q783_RS07850

16. oligopeptide-transporting ATPase, EC 3.6.3.23, 3.A.1.5.-
   H2O [cytosol] + ATP [cytosol] + Gly-Met [extracellular space] → ADP [cytosol] + Phosphate [cytosol] + H+ [cytosol] + Gly-Met [cytosol]
   Genes: (Q783_RS03295 and Q783_RS02025) or (Q783_RS03285 and Q783_RS02015 and Q783_RS07470) or (Q783_RS03290 and Q783_RS02020) or (Q783_RS09205 and Q783_RS03240 and Q783_RS01930 and Q783_RS02005 and Q783_RS07945 and Q783_RS07780 and Q783_RS01965 and Q783_RS03245 and Q783_RS09120 and Q783_RS00250)

17. Transport of deoxyadenosine, extracellular
   H+ [extracellular space] + Deoxyadenosine [extracellular space] ⇌ H+ [cytosol] + Deoxyadenosine [cytosol]
   Genes: Q783_RS09840

18. Choline ABC transport
   H2O [cytosol] + ATP [cytosol] + Choline sulfate [extracellular space] → ADP [cytosol] + Phosphate [cytosol] + H+ [cytosol] + Choline sulfate [cytosol]
   Genes: Q783_RS04215 and Q783_RS04225 and Q783_RS04220 and Q783_RS04230

19. oligopeptide-transporting ATPase, EC 3.6.3.23, 3.A.1.5.-
   H2O [cytosol] + ATP [cytosol] + ala-L-asp-L [extracellular space] → ADP [cytosol] + Phosphate [cytosol] + H+ [cytosol] + ala-L-asp-L [cytosol]
   Genes: (Q783_RS03295 and Q783_RS02025) or (Q783_RS03285 and Q783_RS02015 and Q783_RS07470) or (Q783_RS03290 and Q783_RS02020) or (Q783_RS09205 and Q783_RS02005 and Q783_RS01930 and Q783_RS03240 and Q783_RS07945 and Q783_RS07780 and Q783_RS01965 and Q783_RS03245 and Q783_RS09120 and Q783_RS00250)

20. Transport of deoxycytidine, extracellular
   H+ [extracellular space] + Deoxycytidine [extracellular space] ⇌ H+ [cytosol] + Deoxycytidine [cytosol]
   Genes: Q783_RS09840

21. Branched chain amino acid:H+ symporter (Isoleucine)
   H+ [extracellular space] + L-Isoleucine [extracellular space] ⇌ H+ [cytosol] + L-Isoleucine [cytosol]
   Genes: Q783_RS08435

22. Gly-Phe ABC transporters, EC 3.A.1.5.-
   H2O [cytosol] + ATP [cytosol] + Gly-Phe [extracellular space] → ADP [cytosol] + Phosphate [cytosol] + H+ [cytosol] + Gly-Phe [cytosol]
   Genes: (Q783_RS03295 and Q783_RS02025) or (Q783_RS03285 and Q783_RS02015 and Q783_RS07470) or (Q783_RS03290 and Q783_RS02020) or (Q783_RS09205 and Q783_RS02005 and Q783_RS01930 and Q783_RS03240 and Q783_RS07945 and Q783_RS07780 and Q783_RS01965 and Q783_RS03245 and Q783_RS09120 and Q783_RS00250)

23. Butyro-betaine ABC transport
   H2O [cytosol] + ATP [cytosol] + Butyro-betaine [extracellular space] → ADP [cytosol] + Phosphate [cytosol] + H+ [cytosol] + Butyro-betaine [cytosol]
   Genes: Q783_RS01225 and Q783_RS04180 and Q783_RS04185 and Q783_RS04190

24. Gly-Cys ABC transporters, EC 3.A.1.5.-
   H2O [cytosol] + ATP [cytosol] + Gly-Cys [extracellular space] → ADP [cytosol] + Phosphate [cytosol] + H+ [cytosol] + Gly-Cys [cytosol]
   Genes: (Q783_RS03295 and Q783_RS02025) or (Q783_RS03285 and Q783_RS02015 and Q783_RS07470) or (Q783_RS03290 and Q783_RS02020) or (Q783_RS09205 and Q783_RS02005 and Q783_RS01930 and Q783_RS03240 and Q783_RS07945 and Q783_RS07780 and Q783_RS01965 and Q783_RS03245 and Q783_RS09120 and Q783_RS00250)

25. deoxyguanosine transport in via proton symport
   H+ [extracellular space] + Deoxyguanosine [extracellular space] ⇌ H+ [cytosol] + Deoxyguanosine [cytosol]
   Genes: Q783_RS09840

26. oligopeptide-transporting ATPase, EC 3.6.3.23, 3.A.1.5.-
   H2O [cytosol] + ATP [cytosol] + Gly-Gln [extracellular space] → ADP [cytosol] + Phosphate [cytosol] + H+ [cytosol] + Gly-Gln [cytosol]
   Genes: (Q783_RS03295 and Q783_RS02025) or (Q783_RS03285 and Q783_RS02015 and Q783_RS07470) or (Q783_RS03290 and Q783_RS02020) or (Q783_RS09205 and Q783_RS02005 and Q783_RS03240 and Q783_RS01930 and Q783_RS07945 and Q783_RS07780 and Q783_RS01965 and Q783_RS03245 and Q783_RS09120 and Q783_RS00250)

27. riboflavin transport in via proton symport
   H+ [extracellular space] + Riboflavin [extracellular space] ⇌ H+ [cytosol] + Riboflavin [cytosol]
   Genes: Q783_RS04560

28. deoxyinosine transport in via proton symport
   H+ [extracellular space] + Deoxyinosine [extracellular space] ⇌ H+ [cytosol] + Deoxyinosine [cytosol]
   Genes: Q783_RS09840

29. ATP phosphohydrolase (vitamin B12-importing), EC 3.6.3.33
   H2O [cytosol] + ATP [cytosol] + Vitamin B12r [extracellular space] → ADP [cytosol] + Phosphate [cytosol] + H+ [cytosol] + Vitamin B12r [cytosol]
   Genes: Q783_RS01795 and Q783_RS01790

30. cytosine transport in via proton symport
   H+ [extracellular space] + Cytosine [extracellular space] ⇌ H+ [cytosol] + Cytosine [cytosol]
   Genes: Q783_RS09900

31. monosaccharide-transporting ATPase, EC 3.6.3.17
   H2O [cytosol] + ATP [cytosol] + Thyminose [extracellular space] → ADP [cytosol] + Phosphate [cytosol] + H+ [cytosol] + Thyminose [cytosol]
   Genes: Q783_RS06595 and Q783_RS06605 and Q783_RS06590

32. ZN2t4
   Zn2+ [cytosol] + H+ [extracellular space] + K+ [extracellular space] ⇌ Zn2+ [extracellular space] + H+ [cytosol] + K+ [cytosol]
   Genes: Q783_RS06420 and Q783_RS11275

33. Gly-Try ABC transporters, EC 3.A.1.5.-
   H2O [cytosol] + ATP [cytosol] + Gly-Tyr [extracellular space] → ADP [cytosol] + Phosphate [cytosol] + H+ [cytosol] + Gly-Tyr [cytosol]
   Genes: (Q783_RS03295 and Q783_RS02025) or (Q783_RS03285 and Q783_RS02015 and Q783_RS07470) or (Q783_RS03290 and Q783_RS02020) or (Q783_RS09205 and Q783_RS03240 and Q783_RS01930 and Q783_RS02005 and Q783_RS07945 and Q783_RS07780 and Q783_RS01965 and Q783_RS03245 and Q783_RS09120 and Q783_RS00250)

34. Proton sodium antiport
   H+ [cytosol] + Na+ [extracellular space] ⇌ H+ [extracellular space] + Na+ [cytosol]
   Genes: Q783_RS01195 or Q783_RS01195

35. cobalt transport in/out via permease (no H+)
   Co2+ [cytosol] ⇌ Co2+ [extracellular space]
   Genes: Q783_RS02880

36. arsenobetaine transport in via ABC system
   H2O [cytosol] + ATP [cytosol] + ARSENOBETAINE [extracellular space] → ADP [cytosol] + Phosphate [cytosol] + H+ [cytosol] + ARSENOBETAINE [cytosol]
   Genes: Q783_RS04190 and Q783_RS04180 and Q783_RS04185 and Q783_RS01225

37. L-methionine S-oxide transport via ABC system
   H2O [cytosol] + ATP [cytosol] + L-Methionine S-oxide [extracellular space] → ADP [cytosol] + Phosphate [cytosol] + H+ [cytosol] + L-Methionine S-oxide [cytosol]
   Genes: Q783_RS09560 and Q783_RS00970 and Q783_RS01710 and Q783_RS01875 and Q783_RS01880 and Q783_RS01705 and Q783_RS00975

38. chlorideion transport out via diffusion
   Cl- [cytosol] ⇌ Cl- [extracellular space]
   Genes: Q783_RS02390

39. oligopeptide-transporting ATPase, EC 3.6.3.23, 3.A.1.5.-
   H2O [cytosol] + ATP [cytosol] + Ala-Leu [extracellular space] → ADP [cytosol] + Phosphate [cytosol] + H+ [cytosol] + Ala-Leu [cytosol]
   Genes: (Q783_RS03295 and Q783_RS02025) or (Q783_RS03285 and Q783_RS02015 and Q783_RS07470) or (Q783_RS03290 and Q783_RS02020) or (Q783_RS09205 and Q783_RS02005 and Q783_RS01930 and Q783_RS03240 and Q783_RS07945 and Q783_RS07780 and Q783_RS01965 and Q783_RS03245 and Q783_RS09120 and Q783_RS00250)

40. cadminum transport out via antiport
   H+ [extracellular space] + K+ [extracellular space] + Cd2+ [cytosol] ⇌ H+ [cytosol] + K+ [cytosol] + Cd2+ [extracellular space]
   Genes: Q783_RS06420 and Q783_RS11275

41. oligopeptide-transporting ATPase, EC 3.6.3.23
   H2O [cytosol] + ATP [cytosol] + gly-asp-L [extracellular space] → ADP [cytosol] + Phosphate [cytosol] + H+ [cytosol] + gly-asp-L [cytosol]
   Genes: (Q783_RS03295 and Q783_RS02025) or (Q783_RS03285 and Q783_RS02015 and Q783_RS07470) or (Q783_RS03290 and Q783_RS02020) or (Q783_RS09205 and Q783_RS03240 and Q783_RS02005 and Q783_RS01930 and Q783_RS07945 and Q783_RS07780 and Q783_RS01965 and Q783_RS03245 and Q783_RS09120 and Q783_RS00250)

42. Hypoxanthine ion-coupled transport
   H+ [extracellular space] + HYXN [extracellular space] ⇌ H+ [cytosol] + HYXN [cytosol]
   Genes: Q783_RS08070

43. Dipeptide transport via ABC system (gly-pro-L), EC 3.A.1.5.-
   H2O [cytosol] + ATP [cytosol] + gly-pro-L [extracellular space] → ADP [cytosol] + Phosphate [cytosol] + H+ [cytosol] + gly-pro-L [cytosol]
   Genes: (Q783_RS03295 and Q783_RS02025) or (Q783_RS03285 and Q783_RS02015 and Q783_RS07470) or (Q783_RS03290 and Q783_RS02020) or (Q783_RS09205 and Q783_RS02005 and Q783_RS01930 and Q783_RS03240 and Q783_RS07945 and Q783_RS07780 and Q783_RS01965 and Q783_RS03245 and Q783_RS09120 and Q783_RS00250)

44. sulfate transport in via proton symport, EC 2.A.53.-.-
   Sulfate [extracellular space] + H+ [extracellular space] ⇌ Sulfate [cytosol] + H+ [cytosol]
   Genes: Q783_RS09815

45. D-ribose transport out via ABC system, EC 3.A.1.2.-
   H2O [cytosol] + ATP [cytosol] + D-Ribose [cytosol] → ADP [cytosol] + Phosphate [cytosol] + H+ [cytosol] + D-Ribose [extracellular space]
   Genes: Q783_RS06595 and Q783_RS06605 and Q783_RS06590

46. Gly-Leu ABC transporters, EC 3.A.1.5.-
   H2O [cytosol] + ATP [cytosol] + Gly-Leu [extracellular space] → ADP [cytosol] + Phosphate [cytosol] + H+ [cytosol] + Gly-Leu [cytosol]
   Genes: (Q783_RS03295 and Q783_RS02025) or (Q783_RS03285 and Q783_RS02015 and Q783_RS07470) or (Q783_RS03290 and Q783_RS02020) or (Q783_RS09205 and Q783_RS02005 and Q783_RS03240 and Q783_RS01930 and Q783_RS07945 and Q783_RS07780 and Q783_RS01965 and Q783_RS03245 and Q783_RS09120 and Q783_RS00250)

47. Biotin ABC transporter
   H2O [cytosol] + ATP [cytosol] + BIOT [extracellular space] → ADP [cytosol] + Phosphate [cytosol] + H+ [cytosol] + BIOT [cytosol]
   Genes: Q783_RS00795

48. ABC-type manganese permease complex, EC 3.6.3.35, 3.A.1.15.-, 7.2.2.c
   H2O [cytosol] + ATP [cytosol] + Mn2+ [extracellular space] → ADP [cytosol] + Phosphate [cytosol] + Mn2+ [cytosol] + H+ [cytosol]
   Genes: Q783_RS03050 and Q783_RS03045 and Q783_RS03055 and Q783_RS03060

49. O2 transport via diffusion
   O2 [extracellular space] ⇌ O2 [cytosol]

50. Vitamin ABC transport
   H2O [cytosol] + ATP [cytosol] + Vitamin B12 [extracellular space] → ADP [cytosol] + Phosphate [cytosol] + H+ [cytosol] + Vitamin B12 [cytosol]
   Genes: Q783_RS01795 and Q783_RS01790

51. Dipeptide transport via ABC system (gly-glu)
   H2O [cytosol] + ATP [cytosol] + gly-glu-L [extracellular space] → ADP [cytosol] + Phosphate [cytosol] + H+ [cytosol] + gly-glu-L [cytosol]
   Genes: (Q783_RS03295 and Q783_RS02025) or (Q783_RS03285 and Q783_RS02015 and Q783_RS07470) or (Q783_RS03290 and Q783_RS02020) or (Q783_RS09205 and Q783_RS03240 and Q783_RS02005 and Q783_RS01930 and Q783_RS07945 and Q783_RS07780 and Q783_RS01965 and Q783_RS03245 and Q783_RS09120 and Q783_RS00250)

52. L-valine transport in via proton symport
   H+ [extracellular space] + L-Valine [extracellular space] ⇌ H+ [cytosol] + L-Valine [cytosol]
   Genes: Q783_RS08435

53. oligopeptide-transporting ATPase, EC 3.6.3.23, 3.A.1.5.-
   H2O [cytosol] + ATP [cytosol] + Ala-Gln [extracellular space] → ADP [cytosol] + Phosphate [cytosol] + H+ [cytosol] + Ala-Gln [cytosol]
   Genes: (Q783_RS03295 and Q783_RS02025) or (Q783_RS03285 and Q783_RS02015 and Q783_RS07470) or (Q783_RS03290 and Q783_RS02020) or (Q783_RS09205 and Q783_RS02005 and Q783_RS03240 and Q783_RS01930 and Q783_RS07945 and Q783_RS07780 and Q783_RS01965 and Q783_RS03245 and Q783_RS09120 and Q783_RS00250)

54. Uracil permease, EC 2.A.40.-.-
   H+ [extracellular space] + Uracil [extracellular space] ⇌ H+ [cytosol] + Uracil [cytosol]
   Genes: Q783_RS00225

55. Dipeptide transport via ABC system (met-ala), EC 3.A.1.5.-
   H2O [cytosol] + ATP [cytosol] + met-L-ala-L [extracellular space] → ADP [cytosol] + Phosphate [cytosol] + H+ [cytosol] + met-L-ala-L [cytosol]
   Genes: (Q783_RS03295 and Q783_RS02025) or (Q783_RS03285 and Q783_RS02015 and Q783_RS07470) or (Q783_RS03290 and Q783_RS02020) or (Q783_RS09205 and Q783_RS03240 and Q783_RS02005 and Q783_RS01930 and Q783_RS07945 and Q783_RS07780 and Q783_RS01965 and Q783_RS03245 and Q783_RS09120 and Q783_RS00250)

56. Dipeptide transport via ABC system (gly-asn), EC 3.A.1.5.-
   H2O [cytosol] + ATP [cytosol] + gly-asn-L [extracellular space] → ADP [cytosol] + Phosphate [cytosol] + H+ [cytosol] + gly-asn-L [cytosol]
   Genes: (Q783_RS03295 and Q783_RS02025) or (Q783_RS03285 and Q783_RS02015 and Q783_RS07470) or (Q783_RS03290 and Q783_RS02020) or (Q783_RS09205 and Q783_RS03240 and Q783_RS02005 and Q783_RS01930 and Q783_RS07945 and Q783_RS07780 and Q783_RS01965 and Q783_RS03245 and Q783_RS09120 and Q783_RS00250)

57. oligopeptide-transporting ATPase, EC 3.6.3.23, 3.A.1.5.-
   H2O [cytosol] + ATP [cytosol] + Ala-His [extracellular space] → ADP [cytosol] + Phosphate [cytosol] + H+ [cytosol] + Ala-His [cytosol]
   Genes: (Q783_RS03295 and Q783_RS02025) or (Q783_RS03285 and Q783_RS02015 and Q783_RS07470) or (Q783_RS03290 and Q783_RS02020) or (Q783_RS09205 and Q783_RS02005 and Q783_RS03240 and Q783_RS01930 and Q783_RS07945 and Q783_RS07780 and Q783_RS01965 and Q783_RS03245 and Q783_RS09120 and Q783_RS00250)

58. CO2 transporter via diffusion
   CO2 [extracellular space] ⇌ CO2 [cytosol]

59. transport of 4-hydroxybenzyl alcohol [extraorganism-cytosol](passive)
   4-Hydroxy-benzylalcohol [cytosol] → 4-Hydroxy-benzylalcohol [extracellular space]

60. Copper transport via ABC system
   H2O [cytosol] + ATP [cytosol] + Cu2+ [extracellular space] → ADP [cytosol] + Phosphate [cytosol] + Cu2+ [cytosol] + H+ [cytosol]
   Genes: Q783_RS11345 and Q783_RS08570 and Q783_RS11650 and Q783_RS11665 and Q783_RS10230 and Q783_RS09300 and Q783_RS11290 and Q783_RS11840 and Q783_RS00425

61. Copper-transporting ATPase, EC 3.6.3.-, 3.6.3.4, 3.A.3.-.-
   H2O [cytosol] + ATP [cytosol] + Cu2+ [cytosol] → ADP [cytosol] + Phosphate [cytosol] + Cu2+ [extracellular space] + H+ [cytosol]
   Genes: Q783_RS11345 and Q783_RS08570 and Q783_RS11840 and Q783_RS11650 and Q783_RS10230 and Q783_RS09300 and Q783_RS11290 and Q783_RS00425 and Q783_RS11665

62. Mg2+-importing ATPase, EC 3.6.3.2, 7.2.2.m
   H2O [cytosol] + ATP [cytosol] + Mg [extracellular space] → ADP [cytosol] + Phosphate [cytosol] + H+ [cytosol] + Mg [cytosol]

63. magnesium transport in/out via permease (no H+), EC 1.A.35.-.-
   Mg [cytosol] ⇌ Mg [extracellular space]
   Genes: Q783_RS02880